Purine metabolism in an organism or community that the file does not name
Subsystem of iGEL601 (margu2/iGEL604-GEM), a genome-scale metabolic model of an organism or community that the file does not name. It holds 72 reactions and 48 genes.
The model file names no subsystems; reactions are grouped by the subsystem or pathway that their identifiers have in BiGG, VMH, KEGG or MetaCyc, so a group may be only a fragment of its pathway.

- H2O + ATP => ADP + Orthophosphate + H+. ATP phosphohydrolase, encoded by IB49_10460.
- H2O + ATP => Diphosphate + AMP + H+. ATP diphosphohydrolase (diphosphate-forming);, encoded by IB49_10460.
- ATP + AMP <=> 2 ADP. ATP:AMP phosphotransferase, encoded by IB49_10930.
- H2O + AMP => Orthophosphate + Adenosine. adenosine 5'-monophosphate phosphohydrolase, encoded by IB49_08200.
- Orthophosphate + Adenosine <=> Adenine + alpha-D-Ribose 1-phosphate. adenosine:phosphate alpha-D-ribosyltransferase, encoded by IB49_03365 or IB49_18245.
- Diphosphate + AMP <=> 5-Phospho-alpha-D-ribose 1-diphosphate + Adenine. AMP:diphosphate phospho-D-ribosyltransferase, encoded by IB49_04760 or IB49_10525.
- H2O + L-Glutamine + 5-Phospho-alpha-D-ribose 1-diphosphate => Diphosphate + L-Glutamate + 5-Phosphoribosylamine. 5-phosphoribosylamine:diphosphate phospho-alpha-D-ribosyltransferase (glutamate-amidating), encoded by IB49_11735.
- H2O + ATP + L-Glutamine + 5'-Phosphoribosyl-N-formylglycinamide <=> ADP + Orthophosphate + L-Glutamate + H+ + 2-(Formamido)-N1-(5'-phosphoribosyl)acetamidine. 5'-Phosphoribosylformylglycinamide:L-glutamine amido-ligase (ADP-forming), encoded by IB49_11730 or IB49_11725 or IB49_11720.
- ATP + 2-(Formamido)-N1-(5'-phosphoribosyl)acetamidine <=> ADP + Orthophosphate + H+ + Aminoimidazole ribotide. 2-(Formamido)-N1-(5-phosphoribosyl)acetamidine cyclo-ligase (ADP-forming), encoded by IB49_11740.
- ATP + HCO3- + Aminoimidazole ribotide => ADP + Orthophosphate + 2 H+ + 5-Carboxyamino-1-(5-phospho-D-ribosyl)imidazole. 5-amino-1-(5-phospho-D-ribosyl)imidazole:carbon-dioxide ligase (ADP-forming), encoded by IB49_11705.
- 5-Carboxyamino-1-(5-phospho-D-ribosyl)imidazole <=> 1-(5-Phospho-D-ribosyl)-5-amino-4-imidazolecarboxylate. 5-carboxyamino-1-(5-phospho-D-ribosyl)imidazole carboxymutase, encoded by IB49_11700.
- ATP + L-Aspartate + 1-(5-Phospho-D-ribosyl)-5-amino-4-imidazolecarboxylate => ADP + Orthophosphate + H+ + 1-(5'-Phosphoribosyl)-5-amino-4-(N-succinocarboxamide)-imidazole. 1-(5-Phosphoribosyl)-5-amino-4-carboxyimidazole:L-aspartate ligase (ADP-forming), encoded by IB49_11715.
- 1-(5'-Phosphoribosyl)-5-amino-4-(N-succinocarboxamide)-imidazole <=> Fumarate + 1-(5'-Phosphoribosyl)-5-amino-4-imidazolecarboxamide. 1-(5'-Phosphoribosyl)-5-amino-4-(N-succinocarboxamide)-imidazole AMP-lyase, encoded by IB49_11710.
- N6-(1,2-Dicarboxyethyl)-AMP <=> AMP + Fumarate. N6-(1,2-dicarboxyethyl)AMP AMP-lyase (fumarate-forming), encoded by IB49_11710.
- 10-Formyltetrahydrofolate + 1-(5'-Phosphoribosyl)-5-amino-4-imidazolecarboxamide <=> Tetrahydrofolate + 1-(5'-Phosphoribosyl)-5-formamido-4-imidazolecarboxamide. 10-Formyltetrahydrofolate:5'-phosphoribosyl-5-amino-4-imidazolecarboxamide formyltransferase, encoded by IB49_11750.
- 10-Formyltetrahydrofolate + 5'-Phosphoribosylglycinamide <=> H+ + Tetrahydrofolate + 5'-Phosphoribosyl-N-formylglycinamide. 10-formyltetrahydrofolate:5'-phosphoribosylglycinamide formyltransferase, encoded by IB49_11745.
- H2O + IMP <=> 1-(5'-Phosphoribosyl)-5-formamido-4-imidazolecarboxamide. IMP 1,2-hydrolase (decyclizing), encoded by IB49_11750.
- ATP + Glycine + 5-Phosphoribosylamine => ADP + Orthophosphate + H+ + 5'-Phosphoribosylglycinamide. 5-Phospho-D-ribosylamine:glycine ligase (ADP-forming), encoded by IB49_11755.
- 5-Phospho-alpha-D-ribose 1-diphosphate + Hypoxanthine => Diphosphate + IMP. IMP:diphosphate phospho-D-ribosyltransferase, encoded by IB49_10525 or IB49_10520.
- H2O + IMP <=> Orthophosphate + Inosine. inosine 5'-monophosphate phosphohydrolase, encoded by IB49_08200.
- Orthophosphate + Inosine <=> Hypoxanthine + alpha-D-Ribose 1-phosphate. inosine:phosphate alpha-D-ribosyltransferase, encoded by IB49_03365 or IB49_18245.
- H2O + NAD+ + Hypoxanthine <=> NADH + H+ + Xanthine. hypoxanthine:NAD+ oxidoreductase, encoded by IB49_12410.
- H2O + NAD+ + Xanthine => NADH + H+ + Urate. xanthine:NAD+ oxidoreductase, encoded by IB49_12410.
- 5-Phospho-alpha-D-ribose 1-diphosphate + Xanthine => Diphosphate + Xanthosine 5'-phosphate. XMP:pyrophosphate phosphoribosyltransferase, encoded by IB49_10525 or IB49_10520.
- H2O + NAD+ + IMP <=> NADH + H+ + Xanthosine 5'-phosphate. IMP:NAD+ oxidoreductase, encoded by IB49_10215.
- ATP + Ammonia + Xanthosine 5'-phosphate => Diphosphate + AMP + H+ + GMP. Xanthosine-5'-phosphate:ammonia ligase (AMP-forming), encoded by IB49_11635.
- ATP + GMP <=> ADP + GDP. ATP:GMP phosphotransferase, encoded by IB49_16065.
- H2O + GMP <=> Orthophosphate + Guanosine. guanosine 5'-monophosphate phosphohydrolase, encoded by IB49_08200.
- Orthophosphate + Guanosine <=> Guanine + alpha-D-Ribose 1-phosphate. guanosine:phosphate alpha-D-ribosyltransferase, encoded by IB49_03365 or IB49_18245.
- 5-Phospho-alpha-D-ribose 1-diphosphate + Guanine => Diphosphate + GMP. GMP:diphosphate 5-phospho-alpha-D-ribosyltransferase, encoded by IB49_04760 or IB49_10525 or IB49_10520.
- Orthophosphate + Deoxyguanosine <=> Guanine + 2-Deoxy-D-ribose 1-phosphate. Deoxyguanosine:orthophosphate ribosyltransferase, encoded by IB49_03365 or IB49_18245.
- Orthophosphate + Deoxyadenosine <=> Adenine + 2-Deoxy-D-ribose 1-phosphate. Deoxyadenosine:orthophosphate ribosyltransferase, encoded by IB49_03365 or IB49_18245.
- H2O + Adenine => Ammonia + Hypoxanthine. Adenine aminohydrolase, encoded by IB49_11765 or IB49_02250.
- Orthophosphate + Deoxyinosine <=> Hypoxanthine + 2-Deoxy-D-ribose 1-phosphate. Deoxyinosine:orthophosphate ribosyltransferase, encoded by IB49_03365 or IB49_18245.
- Orthophosphate + Xanthosine <=> Xanthine + alpha-D-Ribose 1-phosphate. Xanthosine:orthophosphate ribosyltransferase, encoded by IB49_03365 or IB49_18245.
- H2O + ATP + L-Glutamine + Xanthosine 5'-phosphate => Diphosphate + AMP + L-Glutamate + 2 H+ + GMP. Xanthosine-5'-phosphate:L-glutamine amido-ligase (AMP-forming), encoded by IB49_11635.
- H2O + Xanthosine 5'-phosphate => Orthophosphate + Xanthosine. xanthosine 5'-phosphate phosphohydrolase, encoded by IB49_08200.
- GTP + L-Aspartate + IMP => Orthophosphate + GDP + 2 H+ + N6-(1,2-Dicarboxyethyl)-AMP. IMP:L-aspartate ligase (GDP-forming), encoded by IB49_10010.
- 5-Phospho-alpha-D-ribose 1-diphosphate + 5-Amino-4-imidazolecarboxyamide => Diphosphate + 1-(5'-Phosphoribosyl)-5-amino-4-imidazolecarboxamide. 1-(5'-Phosphoribosyl)-5-amino-4-imidazolecarboxamide:pyrophosphate phosphoribosyltransferase, encoded by IB49_04760.
- ATP + GDP <=> ADP + GTP. ATP:GDP phosphotransferase, encoded by IB49_02820.
- H2O + Guanosine 3',5'-bis(diphosphate) => Diphosphate + GDP + H+. guanosine-3',5'-bis(diphosphate) 3'-diphosphohydrolase, encoded by IB49_04755.
- H2O + GTP => Diphosphate + H+ + GMP. GTP diphosphohydrolase (diphosphate-forming);, encoded by IB49_05200 or IB49_10460.
- ATP + GTP => AMP + Guanosine 3'-diphosphate 5'-triphosphate. ATP:GTP 3'-diphosphotransferase, encoded by IB49_04755 or IB49_14465.
- ATP + Sulfate + H+ <=> Diphosphate + Adenylyl sulfate. ATP:sulfate adenylyltransferase, encoded by IB49_12595 or IB49_12600.
- ATP + Adenylyl sulfate => ADP + 3'-Phosphoadenylyl sulfate + H+. ATP:adenylylsulfate 3'-phosphotransferase, encoded by IB49_12595.
- ATP + IDP <=> ADP + ITP. ATP:IDP phosphotransferase, encoded by IB49_02820.
- H2O + ITP => Diphosphate + H+ + IMP. Inosine 5'-triphosphate pyrophosphohydrolase, encoded by IB49_05200 or IB49_10460.
- (S)-Ureidoglycolate <=> Glyoxylate + Urea. (S)-ureidoglycolate urea-lyase (glyoxylate-forming), encoded by IB49_13750.
- H2O + Urea => CO2 + 2 Ammonia. Urea amidohydrolase, encoded by IB49_01525 or IB49_01530 or IB49_01535.
- H2O + ADP-ribose => AMP + 2 H+ + D-Ribose 5-phosphate. ADP-ribose ribophosphohydrolase, encoded by IB49_03400.
- ATP + dAMP <=> ADP + dADP. ATP:dAMP phosphotransferase, encoded by IB49_10930.
- ATP + dADP <=> ADP + dATP. ATP:dADP phosphotransferase, encoded by IB49_02820.
- Pyruvate + dATP <=> Phosphoenolpyruvate + H+ + dADP. dATP:pyruvate 2-O-phosphotransferase, encoded by IB49_05580 or IB49_07195.
- Pyruvate + dGTP <=> Phosphoenolpyruvate + H+ + dGDP. dGTP:pyruvate 2-O-phosphotransferase, encoded by IB49_05580 or IB49_07195.
- ATP + dGDP <=> ADP + dGTP. ATP:dGDP phosphotransferase, encoded by IB49_02820.
- H2O + dGTP => Diphosphate + H+ + dGMP. 2'-Deoxyguanosine 5'-triphosphate diphosphohydrolase, encoded by IB49_05200.
- H2O + dGMP => Orthophosphate + Deoxyguanosine. 2'-deoxyguanosine 5'-monophosphate phosphohydrolase, encoded by IB49_08200.
- ATP + dGMP <=> ADP + dGDP. ATP:dGMP phosphotransferase, encoded by IB49_16065.
- H2O + Thioredoxin disulfide + dGDP <=> GDP + Thioredoxin. 2'-Deoxyguanosine 5'-diphosphate:oxidized-thioredoxin 2'-oxidoreductase, encoded by IB49_03900 or IB49_14825 or IB49_14820 or IB49_05710.
- H2O + dADP + Thioredoxin disulfide <=> ADP + Thioredoxin. 2'-Deoxyadenosine 5'-diphosphate:oxidized-thioredoxin 2'-oxidoreductase, encoded by IB49_03900 or IB49_14825 or IB49_14820 or IB49_05710.
- H2O + dAMP => Orthophosphate + Deoxyadenosine. 2'-deoxyadenosine 5'-monophosphate phosphohydrolase, encoded by IB49_08200.
- H2O + (S)-Allantoin => H+ + Allantoate. (S)-allantoin amidohydrolase, encoded by IB49_15995.
- H2O + H+ + Allantoate <=> CO2 + Ammonia + (S)-Ureidoglycine. allantoate amidinohydrolase (decarboxylating), encoded by IB49_08770.
- H2O + XTP => Diphosphate + H+ + Xanthosine 5'-phosphate. XTP pyrophosphohydrolase;, encoded by IB49_05200.
- NAD+ + (S)-Ureidoglycolate => NADH + H+ + Oxalureate. (S)-ureidoglycolate:NAD+ oxidoreductase, encoded by IB49_01645.
- NADP+ + (S)-Ureidoglycolate => NADPH + H+ + Oxalureate. (S)-Ureidoglycolate:NADP+ oxidoreductase, encoded by IB49_01645.
- ATP + dIDP <=> ADP + dITP. ATP:dIDP phosphotransferase, encoded by IB49_02820.
- H2O + dITP => Diphosphate + H+ + 2'-Deoxyinosine 5'-phosphate. 2'-Deoxyinosine-5'-triphosphate pyrophosphohydrolase;, encoded by IB49_05200.
- H2O + 2',3'-Cyclic AMP => H+ + 3'-AMP. 2',3'-Cyclic AMP 3'-nucleotidohydrolase, encoded by IB49_00850 or IB49_08200.
- H2O + 3'-AMP => Orthophosphate + Adenosine. adenosine 3'-phosphate phosphohydrolase, encoded by IB49_00850 or IB49_08200.
- H2O + 2',3'-Cyclic GMP => H+ + Guanosine 3'-phosphate. 2',3'-Cyclic GMP 3'-nucleotidohydrolase, encoded by IB49_00850 or IB49_08200.
- H2O + Guanosine 3'-phosphate => Orthophosphate + Guanosine. Guanosine 3'-phosphate phosphohydrolase, encoded by IB49_00850 or IB49_08200.

Genes: IB49_10460, IB49_10930, IB49_01525, IB49_01530, IB49_01535, IB49_08200, IB49_04760, IB49_10525, IB49_02820, IB49_16065, IB49_04755, IB49_05200, IB49_14465, IB49_12595, IB49_12600, IB49_13750, IB49_03400, IB49_11735, IB49_11710, IB49_11750, IB49_10215, IB49_10520, IB49_10010, IB49_05580, IB49_07195, IB49_11635, IB49_11765, IB49_02250, IB49_03365, IB49_18245, IB49_00850, IB49_12410, IB49_03900, IB49_14825, IB49_14820, IB49_05710, IB49_08770, IB49_15995, IB49_01645, IB49_11755, IB49_11740, IB49_11745, IB49_11730, IB49_11725, IB49_11720, IB49_11715, IB49_11705, IB49_11700